Purine metabolism in [Clostridium] sp. CAG:269 (metagenomic species pangenome msp_0578)
Subsystem of Gut microbiome atlas model msp_0578, a genome-scale metabolic model of [Clostridium] sp. CAG:269 (metagenomic species pangenome msp_0578). It holds 47 reactions.
The model file names no subsystems; reactions are grouped by the subsystem or pathway that their identifiers have in BiGG, VMH, KEGG or MetaCyc, so a group may be only a fragment of its pathway.

reaction | equation | compartment | EC | gene rule | PMID
rxn00062: ATP phosphohydrolase (protein-secreting) | H2O + ATP → ADP + Phosphate + H+ | cytosol | 3.6.1.3, 3.6.1.5, 3.6.1.8, 3.6.1.15, 3.6.3.1, 3.6.3.2, 3.6.3.3, 3.6.3.4, 3.6.3.5, 3.6.3.6, 3.6.3.7, 3.6.3.8, 3.6.3.9, 3.6.3.10, 3.6.3.11, 3.6.3.12, 3.6.3.14, 3.6.3.15, 3.6.3.16, 3.6.3.17, 3.6.3.18, 3.6.3.19, 3.6.3.20, 3.6.3.21, 3.6.3.22, 3.6.3.23, 3.6.3.24, 3.6.3.25, 3.6.3.26, 3.6.3.27, 3.6.3.28, 3.6.3.29, 3.6.3.30, 3.6.3.31, 3.6.3.32, 3.6.3.33, 3.6.3.34, 3.6.3.35, 3.6.3.36, 3.6.3.37, 3.6.3.38, 3.6.3.39, 3.6.3.40, 3.6.3.41, 3.6.3.42, 3.6.3.43, 3.6.3.44, 3.6.3.46, 3.6.3.47, 3.6.3.48, 3.6.3.49, 3.6.3.50, 3.6.3.51, 3.6.3.52, 3.6.3.53, 3.6.4.1, 3.6.4.2, 3.6.4.3, 3.6.4.4, 3.6.4.5, 3.6.4.6, 3.6.4.7, 3.6.4.8, 3.6.4.9, 3.6.4.10, 3.6.4.11, 3.6.1.- | - | -
rxn00063: ATP pyrophosphohydrolase | H2O + ATP → PPi + AMP | cytosol | 3.6.1.8 | - | -
rxn00097: ATP:AMP phosphotransferase | ATP + AMP ⇌ 2 ADP | cytosol | 2.7.4.3 | - | -
rxn00131: AMP phosphoribohydrolase | H2O + AMP ⇌ ribose-5-phosphate + Adenine | cytosol | 3.2.2.4 | - | -
rxn01138: Adenosine:orthophosphate ribosyltransferase | Phosphate + H+ + Adenosine ⇌ Adenine + Ribose 1-phosphate | cytosol | 2.4.2.1 | - | -
rxn01859: Deoxyadenosine:orthophosphate ribosyltransferase | Phosphate + H+ + Deoxyadenosine ⇌ Adenine + deoxyribose-1-phosphate | cytosol | 2.4.2.1, 2.4.2.4 | - | -
rxn01446: Deoxyguanosine:orthophosphate ribosyltransferase | Phosphate + H+ + Deoxyguanosine ⇌ Guanine + deoxyribose-1-phosphate | cytosol | 2.4.2.1, 2.4.2.4 | - | -
rxn01225: Guanine aminohydrolase | H2O + H+ + Guanine → NH3 + XAN | cytosol | 3.5.4.3 | - | -
rxn01649: Xanthosine:orthophosphate ribosyltransferase | Phosphate + H+ + Xanthosine ⇌ XAN + Ribose 1-phosphate | cytosol | 2.4.2.1 | - | -
rxn01358: inosine:orthophosphate ribosyltransferase | Phosphate + H+ + Inosine ⇌ HYXN + Ribose 1-phosphate | cytosol | 2.4.2.1, 2.4.2.15 | - | -
rxn00836: IMP:pyrophosphate phosphoribosyltransferase | PRPP + HYXN → PPi + IMP | cytosol | 2.4.2.8 | - | -
rxn00831: Inosine 5'-monophosphate phosphohydrolase | H2O + IMP → Phosphate + H+ + Inosine | cytosol | 3.1.3.5, 3.1.3.5 | - | -
rxn00834: IMP:NAD+ oxidoreductase | H2O + NAD + IMP ⇌ NADH + H+ + XMP | cytosol | 1.1.1.205 | - | -
rxn00917: Xanthosine-5'-phosphate:L-glutamine amido-ligase (AMP-forming) | H2O + ATP + L-Glutamine + XMP → PPi + AMP + L-Glutamate + H+ + GMP | cytosol | 6.3.5.2 | - | -
rxn00239: ATP:(d)GMP phosphotransferase | ATP + GMP ⇌ ADP + GDP | cytosol | 2.7.4.8 | - | -
rxn00913: Guanosine 5'-monophosphate phosphohydrolase | H2O + GMP → Phosphate + H+ + Guanosine | cytosol | 3.1.3.5, 3.1.3.5 | - | -
rxn01548: guanosine:orthophosphate ribosyltransferase | Phosphate + H+ + Guanosine ⇌ Guanine + Ribose 1-phosphate | cytosol | 2.4.2.1, 2.4.2.15 | - | -
rxn01961: Xanthosine 5'-phosphate phosphohydrolase | H2O + XMP → Phosphate + H+ + Xanthosine | cytosol | 3.1.3.5, 3.1.3.5 | - | -
rxn01985: Deoxyinosine:orthophosphate ribosyltransferase | Phosphate + H+ + Deoxyinosine ⇌ HYXN + deoxyribose-1-phosphate | cytosol | 2.4.2.1, 2.4.2.4 | - | -
rxn00132: Adenosine 5'-monophosphate phosphohydrolase | H2O + AMP → Phosphate + H+ + Adenosine | cytosol | 3.1.3.5, 3.1.3.5 | - | -
rxn01137: Adenosine aminohydrolase | H2O + H+ + Adenosine → NH3 + Inosine | cytosol | 3.5.4.4 | - | -
rxn00301: Guanosine 5'-triphosphate pyrophosphohydrolase | H2O + GTP → PPi + GMP | cytosol | 3.6.1.8, 3.6.1.19 | - | -
rxn00303: ATP:GTP 3'-pyrophosphotransferase | ATP + GTP → AMP + Guanosine 5'-triphosphate,3'-diphosphate | cytosol | 2.7.6.5 | - | -
rxn02449: Guanosine 3'-diphosphate 5'-triphosphate 5'-phosphohydrolase | H2O + Guanosine 5'-triphosphate,3'-diphosphate → Phosphate + H+ + Guanosine 3',5'-bis(diphosphate) | cytosol | 3.6.1.11, 3.6.1.40 | - | -
rxn00242: Guanosine-3',5'-bis(diphosphate) 3'-pyrophosphohydrolase | H2O + Guanosine 3',5'-bis(diphosphate) → PPi + GDP | cytosol | 3.1.7.2 | - | -
rxn00304: GTP:pyruvate O2-phosphotransferase | GDP + Phosphoenolpyruvate → Pyruvate + GTP | cytosol | 2.7.1.40 | - | -
rxn00359: 3'-Phosphoadenylylsulfate nucleotidohydrolase | H2O + 3-phosphoadenylylsulfate → Adenosine 3-5-bisphosphate + Sulfate + H+ | cytosol | 3.6.1.9, 3.6.2.2 | - | -
rxn00514: Inosine 5'-triphosphate pyrophosphohydrolase | H2O + ITP → PPi + IMP | cytosol | 3.6.1.8, 3.6.1.19 | - | -
rxn00775: ADPribose ribophosphohydrolase | H2O + ADPribose → AMP + ribose-5-phosphate | cytosol | 3.6.1.13 | - | -
rxn00790: 5-Phosphoribosylamine:pyrophosphate phosphoribosyltransferase | H2O + L-Glutamine + PRPP → PPi + L-Glutamate + 5-Phosphoribosylamine | cytosol | 2.4.2.14 | - | -
rxn02895: 5-Phospho-D-ribosylamine:glycine ligase (ADP-forming) | ATP + Glycine + 5-Phosphoribosylamine → ADP + Phosphate + H+ + GAR | cytosol | 6.3.4.13 | - | -
rxn03004: 10-Formyltetrahydrofolate:5'-phosphoribosylglycinamide | 10-Formyltetrahydrofolate + GAR → H+ + Tetrahydrofolate + N-Formyl-GAR | cytosol | 2.1.2.2 | - | -
rxn03084: 5'-Phosphoribosylformylglycinamide:L-glutamine amido-ligase | H2O + ATP + L-Glutamine + N-Formyl-GAR → ADP + Phosphate + L-Glutamate + H+ + 5'-Phosphoribosylformylglycinamidine | cytosol | 6.3.5.3 | - | -
rxn02937: 2-(Formamido)-N1-(5-phosphoribosyl)acetamidine cyclo-ligase | ATP + 5'-Phosphoribosylformylglycinamidine ⇌ ADP + Phosphate + H+ + AIR | cytosol | 6.3.3.1 | - | -
rxn01858: Deoxyadenosine aminohydrolase | H2O + H+ + Deoxyadenosine → NH3 + Deoxyinosine | cytosol | 3.5.4.4 | - | -
rxn01962: XTP pyrophosphohydrolase | H2O + XTP → PPi + XMP | cytosol | 3.6.1.19 | - | -
rxn02518: 2'-Deoxyinosine-5'-triphosphate pyrophosphohydrolase | H2O + dITP → PPi + dIMP | cytosol | 3.6.1.19 | - | -
rxn02521: 2',3'-Cyclic AMP 3'-nucleotidohydrolase | H2O + 2',3'-Cyclic AMP → 3'-AMP | cytosol | 3.1.4.16 | - | -
rxn01139: 3'-Adenosine monophosphate phosphohydrolase | H2O + 3'-AMP → Phosphate + H+ + Adenosine | cytosol | 3.1.3.6 | - | -
rxn03483: 2',3'-Cyclic GMP 3'-nucleotidohydrolase | H2O + 2',3'-Cyclic GMP → Gp | cytosol | 3.1.4.16 | - | -
rxn01549: Guanosine 3'-phosphate phosphohydrolase | H2O + Gp → Phosphate + H+ + Guanosine | cytosol | 3.1.3.6 | - | -
rxn05234: Ribonucleotide reductase: GTP | GTP + trdrd → H2O + dGTP + trdox | cytosol | 1.17.4.2 | - | -
rxn01351: 2'-Deoxyguanosine 5'-triphosphate pyrophosphohydrolase | H2O + dGTP → PPi + dGMP | cytosol | 3.6.1.19 | - | -
rxn01445: 2'-Deoxyguanosine 5'-monophosphate phosphohydrolase | H2O + dGMP → Phosphate + H+ + Deoxyguanosine | cytosol | 3.1.3.5, 3.1.3.5 | - | -
rxn01352: dGTP triphosphohydrolase | H+ + Deoxyguanosine + Triphosphate → H2O + dGTP | cytosol | 3.1.5.1 | - | -
rxn01509: ATP:(d)GMP phosphotransferase | ATP + dGMP ⇌ ADP + dGDP | cytosol | 2.7.4.12, 2.7.4.8 | - | -
rxn01354: dATP:pyruvate O2-phosphotransferase | Phosphoenolpyruvate + dGDP → Pyruvate + dGTP | cytosol | 2.7.1.40 | - | -